One subsystem of Path2Models BMID000000142491, a genome-scale metabolic model of Streptococcus pneumoniae SPNA45: 4 reactions and 3 genes.
The model assigns no subsystems; reactions are grouped by the KEGG pathway of their KEGG reaction, so a group may be only a fragment of its pathway. Arrows are two-way because the pipeline did not curate directions.

reaction | equation | compartment | EC | gene rule | PMID
protoheme ferro-lyase (protoporphyrin-forming) | 2 H(+) + heme b ⇌ Fe(2+) + Protoporphyrin | intracellular | 4.99.1.1 | SPNA45_01306 | -
L-glutamate:tRNA(Glu) ligase (AMP-forming) | ATP + L-glutamate + tRNA(Glu) ⇌ diphosphate(3-) + AMP + L-glutamyl-tRNA(Glu) | intracellular | 6.1.1.17, 6.1.1.24 | SPNA45_00139 | -
coproporphyrinogen-III:S-adenosyl-L-methionine oxidoreductase(decarboxylating) | 2 CO(2) + 2 5'-deoxyadenosine + protoporphyrinogen(2-) + 2 L-methionine zwitterion ⇌ 2 S-adenosyl-L-methionine + coproporphyrinogen III(4-) | intracellular | 1.3.99.22 | SPNA45_00796 | -
Coproporphyrinogen:oxygen oxidoreductase(decarboxylating) | 2 H(+) + dioxygen + coproporphyrinogen III(4-) ⇌ 2 CO(2) + 2 H2O + protoporphyrinogen(2-) | intracellular | 1.3.3.3 | SPNA45_00796 | -

Subsystem: Porphyrin and chlorophyll metabolism